# Biosynthesis of amino acids - Mycobacteroides abscessus subsp. massiliense GO 06
KEGG pathway mmv01230
Organism: Mycobacteroides abscessus subsp. massiliense GO 06 (Prokaryotes > Bacteria > Actinomycetota > Mycobacteroides)
Genes are placed on KEGG's reference pathway by orthology. The organism may not use every step.
Class: Pathway map

This map presents a modular architecture of the biosynthesis pathways of twenty amino acids, which may be viewed as consisting of the core part and its extensions. The core part is the KEGG module for conversion of three-carbon compounds from glyceraldehyde-3P to pyruvate, together with the pathways around serine and glycine. This KEGG module is the most conserved one in the KEGG MODULE database and is found in almost all the completely sequenced genomes. The extensions are the pathways containing the reaction modules RM001, RM033, RM032, and RM002 for biosynthesis of branched-chain amino acids (left) and basic amino acids (bottom), and the pathways for biosynthesis of histidine and aromatic amino acids (top right). It is interesting to note that the so-called essential amino acids that cannot be synthesized in human and other organisms generally appear in these extensions. Furthermore, the bottom extension of basic amino acids appears to be most divergent containing multiple pathways for lysine biosynthesis and multiple gene sets for arginine biosynthesis.

## Valine/isoleucine biosynthesis, pyruvate => valine / 2-oxobutanoate => isoleucine (module M00019, complete in this genome)
1) Pyruvate => (S)-2-Acetolactate. (S)-2-Acetolactate + CO2 <=> 2 Pyruvate (R00226, EC 2.2.1.6). Catalysed by acetolactate synthase I/II/III large subunit: MYCMA_1144, MYCMA_1830, MYCMA_1910; acetolactate synthase I/III small subunit: MYCMA_1829.
2) (S)-2-Acetolactate <=> 3-Hydroxy-3-methyl-2-oxobutanoic acid (R05071, EC 1.1.1.86). Catalysed by ketol-acid reductoisomerase: MYCMA_1828.
3) 3-Hydroxy-3-methyl-2-oxobutanoic acid => (R)-2,3-Dihydroxy-3-methylbutanoate. (R)-2,3-Dihydroxy-3-methylbutanoate + NADP+ <=> 3-Hydroxy-3-methyl-2-oxobutanoic acid + NADPH + H+ (R04440, EC 1.1.1.86). Catalysed by ketol-acid reductoisomerase: MYCMA_1828.
- Alternative to steps 2-3: (S)-2-Acetolactate => (R)-2,3-Dihydroxy-3-methylbutanoate. (R)-2,3-Dihydroxy-3-methylbutanoate + NADP+ <=> (S)-2-Acetolactate + NADPH + H+ (R04439, EC 1.1.1.86). Catalysed by ketol-acid reductoisomerase: MYCMA_1828.
4) (R)-2,3-Dihydroxy-3-methylbutanoate => 3-Methyl-2-oxobutanoic acid. (R)-2,3-Dihydroxy-3-methylbutanoate <=> 3-Methyl-2-oxobutanoic acid + H2O (R04441, EC 4.2.1.9). Catalysed by dihydroxy-acid dehydratase: MYCMA_2514, MYCMA_2562.
5) 3-Methyl-2-oxobutanoic acid <=> L-Valine. L-Valine + 2-Oxoglutarate <=> 3-Methyl-2-oxobutanoic acid + L-Glutamate (R01214, EC 2.6.1.42). Catalysed by branched-chain amino acid aminotransferase: MYCMA_1015.
6) New starting compound: 2-Oxobutanoate => (S)-2-Aceto-2-hydroxybutanoate. Pyruvate + 2-Oxobutanoate <=> (S)-2-Aceto-2-hydroxybutanoate + CO2 (R08648, EC 2.2.1.6). Catalysed by acetolactate synthase I/II/III large subunit: MYCMA_1144, MYCMA_1830, MYCMA_1910; acetolactate synthase I/III small subunit: MYCMA_1829.
7) (S)-2-Aceto-2-hydroxybutanoate <=> (R)-3-Hydroxy-3-methyl-2-oxopentanoate (R05069, EC 1.1.1.86). Catalysed by ketol-acid reductoisomerase: MYCMA_1828.
8) (R)-3-Hydroxy-3-methyl-2-oxopentanoate => (R)-2,3-Dihydroxy-3-methylpentanoate. (R)-2,3-Dihydroxy-3-methylpentanoate + NADP+ <=> (R)-3-Hydroxy-3-methyl-2-oxopentanoate + NADPH + H+ (R05068, EC 1.1.1.86). Catalysed by ketol-acid reductoisomerase: MYCMA_1828.
9) (R)-2,3-Dihydroxy-3-methylpentanoate => (S)-3-Methyl-2-oxopentanoic acid. (R)-2,3-Dihydroxy-3-methylpentanoate <=> (S)-3-Methyl-2-oxopentanoic acid + H2O (R05070, EC 4.2.1.9). Catalysed by dihydroxy-acid dehydratase: MYCMA_2514, MYCMA_2562.
10) (S)-3-Methyl-2-oxopentanoic acid <=> L-Isoleucine. L-Isoleucine + 2-Oxoglutarate <=> (S)-3-Methyl-2-oxopentanoic acid + L-Glutamate (R02199, EC 2.6.1.42). Catalysed by branched-chain amino acid aminotransferase: MYCMA_1015.

## Lysine biosynthesis, succinyl-DAP pathway, aspartate => lysine (module M00016, complete in this genome)
1) L-Aspartate => 4-Phospho-L-aspartate. ATP + L-Aspartate <=> ADP + 4-Phospho-L-aspartate (R00480, EC 2.7.2.4). Catalysed by aspartate kinase: MYCMA_0177.
2) 4-Phospho-L-aspartate => L-Aspartate 4-semialdehyde. L-Aspartate 4-semialdehyde + Orthophosphate + NADP+ <=> 4-Phospho-L-aspartate + NADPH + H+ (R02291, EC 1.2.1.11). Catalysed by aspartate-semialdehyde dehydrogenase: MYCMA_0179.
3) L-Aspartate 4-semialdehyde => (2S,4S)-4-Hydroxy-2,3,4,5-tetrahydrodipicolinate. L-Aspartate 4-semialdehyde + Pyruvate <=> (2S,4S)-4-Hydroxy-2,3,4,5-tetrahydrodipicolinate + H2O (R10147, EC 4.3.3.7). Catalysed by 4-hydroxy-tetrahydrodipicolinate synthase: MYCMA_0555, MYCMA_1692.
4) (2S,4S)-4-Hydroxy-2,3,4,5-tetrahydrodipicolinate => 2,3,4,5-Tetrahydrodipicolinate. 2,3,4,5-Tetrahydrodipicolinate + NAD+ + H2O <=> (2S,4S)-4-Hydroxy-2,3,4,5-tetrahydrodipicolinate + NADH + H+ (R04198, EC 1.17.1.8). Catalysed by 4-hydroxy-tetrahydrodipicolinate reductase: MYCMA_12350, MYCMA_1699. Alternatively: 2,3,4,5-Tetrahydrodipicolinate + NADP+ + H2O <=> (2S,4S)-4-Hydroxy-2,3,4,5-tetrahydrodipicolinate + NADPH + H+ (R04199, EC 1.17.1.8). Catalysed by 4-hydroxy-tetrahydrodipicolinate reductase: MYCMA_12350, MYCMA_1699.
5) 2,3,4,5-Tetrahydrodipicolinate => N-Succinyl-2-L-amino-6-oxoheptanedioate. Succinyl-CoA + 2,3,4,5-Tetrahydrodipicolinate + H2O <=> CoA + N-Succinyl-2-L-amino-6-oxoheptanedioate (R04365, EC 2.3.1.117). Catalysed by 2,3,4,5-tetrahydropyridine-2,6-dicarboxylate N-succinyltransferase: MYCMA_0705.
6) N-Succinyl-2-L-amino-6-oxoheptanedioate => N-Succinyl-LL-2,6-diaminoheptanedioate. N-Succinyl-LL-2,6-diaminoheptanedioate + 2-Oxoglutarate <=> N-Succinyl-2-L-amino-6-oxoheptanedioate + L-Glutamate (R04475, EC 2.6.1.17). Catalysed by acetylornithine/N-succinyldiaminopimelate aminotransferase: MYCMA_1261; N-succinyldiaminopimelate aminotransferase: MYCMA_0435.
7) N-Succinyl-LL-2,6-diaminoheptanedioate => LL-2,6-Diaminoheptanedioate. N-Succinyl-LL-2,6-diaminoheptanedioate + H2O <=> Succinate + LL-2,6-Diaminoheptanedioate (R02734, EC 3.5.1.18). Catalysed by succinyl-diaminopimelate desuccinylase: MYCMA_0706.
8) LL-2,6-Diaminoheptanedioate <=> meso-2,6-Diaminoheptanedioate (R02735, EC 5.1.1.7). Catalysed by diaminopimelate epimerase: MYCMA_1676.
9) meso-2,6-Diaminoheptanedioate => L-Lysine. meso-2,6-Diaminoheptanedioate <=> L-Lysine + CO2 (R00451, EC 4.1.1.20). Catalysed by diaminopimelate decarboxylase: MYCMA_0613, MYCMA_07490, MYCMA_0764.

## Histidine biosynthesis, PRPP => histidine (module M00026, complete in this genome)
1) 5-Phospho-alpha-D-ribose 1-diphosphate => 1-(5-Phospho-D-ribosyl)-ATP. 1-(5-Phospho-D-ribosyl)-ATP + Diphosphate <=> ATP + 5-Phospho-alpha-D-ribose 1-diphosphate (R01071, EC 2.4.2.17). Catalysed by ATP phosphoribosyltransferase: MYCMA_1118.
2) 1-(5-Phospho-D-ribosyl)-ATP => Phosphoribosyl-AMP. 1-(5-Phospho-D-ribosyl)-ATP + H2O <=> Phosphoribosyl-AMP + Diphosphate (R04035, EC 3.6.1.31). Catalysed by phosphoribosyl-ATP pyrophosphohydrolase: hisE (MYCMA_09650).
3) Phosphoribosyl-AMP => 5-(5-Phospho-D-ribosylaminoformimino)-1-(5-phosphoribosyl)-imidazole-4-carboxamide. Phosphoribosyl-AMP + H2O <=> 5-(5-Phospho-D-ribosylaminoformimino)-1-(5-phosphoribosyl)-imidazole-4-carboxamide (R04037, EC 3.5.4.19). Catalysed by phosphoribosyl-AMP cyclohydrolase: MYCMA_08380.
4) 5-(5-Phospho-D-ribosylaminoformimino)-1-(5-phosphoribosyl)-imidazole-4-carboxamide <=> N-(5'-Phospho-D-1'-ribulosylformimino)-5-amino-1-(5''-phospho-D-ribosyl)-4-imidazolecarboxamide (R04640, EC 5.3.1.16). Catalysed by phosphoribosyl isomerase A: MYCMA_1448.
5) N-(5'-Phospho-D-1'-ribulosylformimino)-5-amino-1-(5''-phospho-D-ribosyl)-4-imidazolecarboxamide => D-erythro-1-(Imidazol-4-yl)glycerol 3-phosphate. N-(5'-Phospho-D-1'-ribulosylformimino)-5-amino-1-(5''-phospho-D-ribosyl)-4-imidazolecarboxamide + L-Glutamine <=> D-erythro-1-(Imidazol-4-yl)glycerol 3-phosphate + 1-(5'-Phosphoribosyl)-5-amino-4-imidazolecarboxamide + L-Glutamate (R04558, EC 4.3.2.10). Catalysed by imidazole glycerol-phosphate synthase subunit HisF: MYCMA_1446; imidazole glycerol-phosphate synthase subunit HisH: MYCMA_1449.
6) D-erythro-1-(Imidazol-4-yl)glycerol 3-phosphate => 3-(Imidazol-4-yl)-2-oxopropyl phosphate. D-erythro-1-(Imidazol-4-yl)glycerol 3-phosphate <=> 3-(Imidazol-4-yl)-2-oxopropyl phosphate + H2O (R03457, EC 4.2.1.19). Catalysed by imidazoleglycerol-phosphate dehydratase: MYCMA_1450.
7) 3-(Imidazol-4-yl)-2-oxopropyl phosphate => L-Histidinol phosphate. L-Histidinol phosphate + 2-Oxoglutarate <=> 3-(Imidazol-4-yl)-2-oxopropyl phosphate + L-Glutamate (R03243, EC 2.6.1.9). Catalysed by histidinol-phosphate aminotransferase: MYCMA_0132, MYCMA_1146, MYCMA_1451.
8) L-Histidinol phosphate => L-Histidinol. L-Histidinol phosphate + H2O <=> L-Histidinol + Orthophosphate (R03013, EC 3.1.3.15). Catalysed by histidinol-phosphatase: MYCMA_1919.
9) L-Histidinol => L-Histidinal. L-Histidinol + NAD+ <=> L-Histidinal + NADH + H+ (R03012, EC 1.1.1.23). Catalysed by histidinol dehydrogenase: MYCMA_1452.
10) L-Histidinal => L-Histidine. L-Histidinal + H2O + NAD+ <=> L-Histidine + NADH + H+ (R01163, EC 1.1.1.23). Catalysed by histidinol dehydrogenase: MYCMA_1452.

## Glycolysis, core module involving three-carbon compounds (module M00002, complete in this genome)
1) Glycerone phosphate <=> D-Glyceraldehyde 3-phosphate. D-Glyceraldehyde 3-phosphate <=> Glycerone phosphate (R01015, EC 5.3.1.1). Catalysed by triosephosphate isomerase (TIM): MYCMA_1518.
2) D-Glyceraldehyde 3-phosphate <=> 3-Phospho-D-glyceroyl phosphate. D-Glyceraldehyde 3-phosphate + Orthophosphate + NAD+ <=> 3-Phospho-D-glyceroyl phosphate + NADH + H+ (R01061, EC 1.2.1.12). Catalysed by glyceraldehyde 3-phosphate dehydrogenase (phosphorylating): gapA (MYCMA_1520).
3) 3-Phospho-D-glyceroyl phosphate <=> 3-Phospho-D-glycerate. ATP + 3-Phospho-D-glycerate <=> ADP + 3-Phospho-D-glyceroyl phosphate (R01512, EC 2.7.2.3). Catalysed by phosphoglycerate kinase: pgk (MYCMA_1519).
4) 3-Phospho-D-glycerate <=> 2-Phospho-D-glycerate. 2-Phospho-D-glycerate <=> 3-Phospho-D-glycerate (R01518, EC 5.4.2.11). Catalysed by 2,3-bisphosphoglycerate-dependent phosphoglycerate mutase: gpmA (MYCMA_2253).
5) 2-Phospho-D-glycerate <=> Phosphoenolpyruvate. 2-Phospho-D-glycerate <=> Phosphoenolpyruvate + H2O (R00658, EC 4.2.1.11). Catalysed by enolase 1/2/3: MYCMA_0165, eno (MYCMA_0620).
6) Phosphoenolpyruvate => Pyruvate. ATP + Pyruvate <=> ADP + Phosphoenolpyruvate (R00200, EC 2.7.1.40). Catalysed by pyruvate kinase: MYCMA_1429.

## Threonine biosynthesis, aspartate => homoserine => threonine (module M00018, complete in this genome)
1) L-Aspartate => 4-Phospho-L-aspartate. Reaction R00480 (MYCMA_0177), as in step 1 of module M00016.
2) 4-Phospho-L-aspartate => L-Aspartate 4-semialdehyde. Reaction R02291 (MYCMA_0179), as in step 2 of module M00016.
3) L-Aspartate 4-semialdehyde => L-Homoserine. L-Homoserine + NAD+ <=> L-Aspartate 4-semialdehyde + NADH + H+ (R01773, EC 1.1.1.3). Catalysed by homoserine dehydrogenase: MYCMA_0765. Alternatively: L-Homoserine + NADP+ <=> L-Aspartate 4-semialdehyde + NADPH + H+ (R01775, EC 1.1.1.3). Catalysed by homoserine dehydrogenase: MYCMA_0765.
4) L-Homoserine => O-Phospho-L-homoserine. ATP + L-Homoserine <=> ADP + O-Phospho-L-homoserine (R01771, EC 2.7.1.39). Catalysed by homoserine kinase: MYCMA_0767.
5) O-Phospho-L-homoserine => L-Threonine. O-Phospho-L-homoserine + H2O <=> L-Threonine + Orthophosphate (R01466, EC 4.2.3.1). Catalysed by threonine synthase: MYCMA_0766.

## Ornithine biosynthesis, glutamate => ornithine (module M00028, complete in this genome)
1) L-Glutamate => N-Acetyl-L-glutamate. Acetyl-CoA + L-Glutamate <=> CoA + N-Acetyl-L-glutamate (R00259, EC 2.3.1.1). Catalysed by amino-acid N-acetyltransferase: MYCMA_1687; glutamate N-acetyltransferase / amino-acid N-acetyltransferase: MYCMA_1259; N-acetylglutamate synthase: MYCMA_2330.
2) N-Acetyl-L-glutamate => N-Acetyl-L-glutamate 5-phosphate. ATP + N-Acetyl-L-glutamate <=> ADP + N-Acetyl-L-glutamate 5-phosphate (R02649, EC 2.7.2.8). Catalysed by acetylglutamate kinase: MYCMA_1260.
3) N-Acetyl-L-glutamate 5-phosphate => N-Acetyl-L-glutamate 5-semialdehyde. N-Acetyl-L-glutamate 5-semialdehyde + Orthophosphate + NADP+ <=> N-Acetyl-L-glutamate 5-phosphate + NADPH + H+ (R03443, EC 1.2.1.38). Catalysed by N-acetyl-gamma-glutamyl-phosphate reductase: MYCMA_1258.
4) N-Acetyl-L-glutamate 5-semialdehyde => N-Acetylornithine. N-Acetylornithine + 2-Oxoglutarate <=> N-Acetyl-L-glutamate 5-semialdehyde + L-Glutamate (R02283, EC 2.6.1.11). Catalysed by acetylornithine/N-succinyldiaminopimelate aminotransferase: MYCMA_1261.
5) N-Acetylornithine => L-Ornithine. N-Acetylornithine + L-Glutamate <=> L-Ornithine + N-Acetyl-L-glutamate (R02282, EC 2.3.1.35). Catalysed by glutamate N-acetyltransferase / amino-acid N-acetyltransferase: MYCMA_1259.

## Pentose phosphate pathway, non-oxidative phase, fructose-6P => ribose-5P (module M00007, complete in this genome)
1) D-Fructose 6-phosphate + D-Glyceraldehyde 3-phosphate <=> D-Erythrose 4-phosphate + D-Xylulose 5-phosphate (R01067, EC 2.2.1.1). Catalysed by transketolase: MYCMA_1510.
2) D-Erythrose 4-phosphate + D-Fructose 6-phosphate <=> Sedoheptulose 7-phosphate + D-Glyceraldehyde 3-phosphate. Sedoheptulose 7-phosphate + D-Glyceraldehyde 3-phosphate <=> D-Erythrose 4-phosphate + D-Fructose 6-phosphate (R08575, EC 2.2.1.2). Catalysed by transaldolase: MYCMA_1511.
3) Sedoheptulose 7-phosphate + D-Glyceraldehyde 3-phosphate <=> D-Ribose 5-phosphate + D-Xylulose 5-phosphate (R01641, EC 2.2.1.1). Catalysed by transketolase: MYCMA_1510.
4) D-Xylulose 5-phosphate <=> D-Ribulose 5-phosphate. D-Ribulose 5-phosphate <=> D-Xylulose 5-phosphate (R01529, EC 5.1.3.1). Catalysed by ribulose-phosphate 3-epimerase: MYCMA_1543.
5) D-Ribulose 5-phosphate <=> D-Ribose 5-phosphate. D-Ribose 5-phosphate <=> D-Ribulose 5-phosphate (R01056, EC 5.3.1.6). Catalysed by ribose 5-phosphate isomerase B: MYCMA_0863.

## Serine biosynthesis, glycerate-3P => serine (module M00020, complete in this genome)
1) 3-Phospho-D-glycerate <=> 3-Phosphonooxypyruvate. 3-Phospho-D-glycerate + NAD+ <=> 3-Phosphonooxypyruvate + NADH + H+ (R01513, EC 1.1.1.95). Catalysed by D-3-phosphoglycerate dehydrogenase / 2-oxoglutarate reductase: MYCMA_1819.
2) 3-Phosphonooxypyruvate <=> O-Phospho-L-serine. O-Phospho-L-serine + 2-Oxoglutarate <=> 3-Phosphonooxypyruvate + L-Glutamate (R04173, EC 2.6.1.52). Catalysed by phosphoserine aminotransferase: MYCMA_0481.
3) O-Phospho-L-serine => L-Serine. O-Phospho-L-serine + H2O <=> L-Serine + Orthophosphate (R00582, EC 3.1.3.3). Catalysed by phosphoserine phosphatase: MYCMA_1868.

## Citrate cycle, first carbon oxidation, oxaloacetate => 2-oxoglutarate (module M00010, complete in this genome)
1) Oxaloacetate + Acetyl-CoA => Citrate. Citrate + CoA <=> Acetyl-CoA + H2O + Oxaloacetate (R00351, EC 2.3.3.1, 2.3.3.5). Catalysed by citrate synthase: MYCMA_0485, gltA (MYCMA_0496); 2-methylcitrate synthase: MYCMA_2552.
2) Citrate => Isocitrate. Citrate <=> cis-Aconitate + H2O (R01325, EC 4.2.1.3). Catalysed by aconitate hydratase A / 2-methylisocitrate dehydratase: MYCMA_1493. Then: Isocitrate <=> cis-Aconitate + H2O (R01900, EC 4.2.1.3). Catalysed by aconitate hydratase A / 2-methylisocitrate dehydratase: MYCMA_1493. Alternatively: Citrate <=> Isocitrate (R01324, EC 4.2.1.3). Catalysed by aconitate hydratase A / 2-methylisocitrate dehydratase: MYCMA_1493.
3) Isocitrate => 2-Oxoglutarate. Isocitrate + NADP+ <=> Oxalosuccinate + NADPH + H+ (R01899, EC 1.1.1.42). Catalysed by isocitrate dehydrogenase: MYCMA_2026. Then: Oxalosuccinate <=> 2-Oxoglutarate + CO2 (R00268, EC 1.1.1.42). Catalysed by isocitrate dehydrogenase: MYCMA_2026. Alternatively: Isocitrate + NADP+ <=> 2-Oxoglutarate + CO2 + NADPH + H+ (R00267, EC 1.1.1.42). Catalysed by isocitrate dehydrogenase: MYCMA_2026.

## Proline biosynthesis, glutamate => proline (module M00015, complete in this genome)
1) L-Glutamate => L-Glutamyl 5-phosphate. ATP + L-Glutamate <=> ADP + L-Glutamyl 5-phosphate (R00239, EC 2.7.2.11). Catalysed by glutamate 5-kinase: MYCMA_0885.
2) L-Glutamyl 5-phosphate => L-Glutamate 5-semialdehyde. L-Glutamate 5-semialdehyde + Orthophosphate + NADP+ <=> L-Glutamyl 5-phosphate + NADPH + H+ (R03313, EC 1.2.1.41). Catalysed by glutamate-5-semialdehyde dehydrogenase: MYCMA_10515.
3) L-Glutamate 5-semialdehyde => (S)-1-Pyrroline-5-carboxylate. L-Glutamate 5-semialdehyde <=> (S)-1-Pyrroline-5-carboxylate + H2O (R03314). Non-enzymatic.
4) (S)-1-Pyrroline-5-carboxylate => L-Proline. L-Proline + NADP+ <=> (S)-1-Pyrroline-5-carboxylate + NADPH + H+ (R01251, EC 1.5.1.2). Catalysed by pyrroline-5-carboxylate reductase: MYCMA_2227.

## Arginine biosynthesis, ornithine => arginine (module M00844, complete in this genome)
1) Carbamoyl phosphate + L-Ornithine => L-Citrulline. Carbamoyl phosphate + L-Ornithine <=> Orthophosphate + L-Citrulline (R01398, EC 2.1.3.3). Catalysed by ornithine carbamoyltransferase: MYCMA_1262.
2) L-Citrulline + L-Aspartate => N-(L-Arginino)succinate. ATP + L-Citrulline + L-Aspartate <=> AMP + Diphosphate + N-(L-Arginino)succinate (R01954, EC 6.3.4.5). Catalysed by argininosuccinate synthase: MYCMA_1264.
3) N-(L-Arginino)succinate => L-Arginine + Fumarate. N-(L-Arginino)succinate <=> Fumarate + L-Arginine (R01086, EC 4.3.2.1). Catalysed by argininosuccinate lyase: MYCMA_1265.

## Cysteine biosynthesis, homocysteine + serine => cysteine (module M00338, complete in this genome)
1) L-Serine + L-Homocysteine => L-Cystathionine. L-Serine + L-Homocysteine <=> L-Cystathionine + H2O (R01290, EC 4.2.1.22). Catalysed by cystathionine beta-synthase: MYCMA_0636.
2) L-Cystathionine => L-Cysteine. L-Cystathionine + H2O <=> L-Cysteine + Ammonia + 2-Oxobutanoate (R01001, EC 4.4.1.1). Catalysed by cystathionine gamma-lyase: MYCMA_1806.

## Methionine biosynthesis, aspartate => homoserine => methionine (module M00017, partly present)
1) L-Aspartate => 4-Phospho-L-aspartate. Reaction R00480 (MYCMA_0177), as in step 1 of module M00016.
2) 4-Phospho-L-aspartate => L-Aspartate 4-semialdehyde. Reaction R02291 (MYCMA_0179), as in step 2 of module M00016.
3) L-Aspartate 4-semialdehyde => L-Homoserine. Reaction R01773 (MYCMA_0765), as in step 3 of module M00018. Alternatively: Reaction R01775 (MYCMA_0765), as in step 3 of module M00018.
4) L-Homoserine => O-Succinyl-L-homoserine. Succinyl-CoA + L-Homoserine <=> CoA + O-Succinyl-L-homoserine (R01777, EC 2.3.1.46). Catalysed by homoserine O-acetyltransferase/O-succinyltransferase: MYCMA_2028.
5) O-Succinyl-L-homoserine => L-Cystathionine. O-Succinyl-L-homoserine + L-Cysteine <=> L-Cystathionine + Succinate (R03260, EC 2.5.1.48). Catalysed by cystathionine gamma-synthase: MYCMA_0638.
6) From the product of step 3: L-Homoserine => O-Phospho-L-homoserine. Reaction R01771 (MYCMA_0767), as in step 4 of module M00018.
7) O-Phospho-L-homoserine => L-Cystathionine. Reaction R13363. No gene is listed for this step.
8) L-Cystathionine => L-Homocysteine. Reaction R01286. No gene is listed for this step.
9) L-Homocysteine => L-Methionine. 5-Methyltetrahydrofolate + L-Homocysteine <=> Tetrahydrofolate + L-Methionine (R00946, EC 2.1.1.13). Catalysed by 5-methyltetrahydrofolate--homocysteine methyltransferase: metH (MYCMA_1116). Alternatively: 5-Methyltetrahydropteroyltri-L-glutamate + L-Homocysteine <=> Tetrahydropteroyltri-L-glutamate + L-Methionine (R04405, EC 2.1.1.14). Catalysed by 5-methyltetrahydropteroyltriglutamate--homocysteine methyltransferase: MYCMA_2553.

## Shikimate pathway, phosphoenolpyruvate + erythrose-4P => chorismate (module M00022, partly present)
1) Phosphoenolpyruvate + D-Erythrose 4-phosphate => 2-Dehydro-3-deoxy-D-arabino-heptonate 7-phosphate. Phosphoenolpyruvate + D-Erythrose 4-phosphate + H2O <=> 2-Dehydro-3-deoxy-D-arabino-heptonate 7-phosphate + Orthophosphate (R01826, EC 2.5.1.54). Catalysed by 3-deoxy-7-phosphoheptulonate synthase: MYCMA_0157, MYCMA_1042.
2) 2-Dehydro-3-deoxy-D-arabino-heptonate 7-phosphate => 3-Dehydroquinate. 2-Dehydro-3-deoxy-D-arabino-heptonate 7-phosphate <=> 3-Dehydroquinate + Orthophosphate (R03083, EC 4.2.3.4). Catalysed by 3-dehydroquinate synthase: MYCMA_1566.
3) 3-Dehydroquinate => 3-Dehydroshikimate. 3-Dehydroquinate <=> 3-Dehydroshikimate + H2O (R03084, EC 4.2.1.10). Catalysed by 3-dehydroquinate dehydratase II: MYCMA_1565.
4) 3-Dehydroshikimate => Shikimate. Reaction R02413. No gene is listed for this step.
5) Shikimate => Shikimate 3-phosphate. ATP + Shikimate <=> ADP + Shikimate 3-phosphate (R02412, EC 2.7.1.71). Catalysed by shikimate kinase: MYCMA_1567.
6) Shikimate 3-phosphate => 5-O-(1-Carboxyvinyl)-3-phosphoshikimate. Phosphoenolpyruvate + Shikimate 3-phosphate <=> Orthophosphate + 5-O-(1-Carboxyvinyl)-3-phosphoshikimate (R03460, EC 2.5.1.19). Catalysed by 3-phosphoshikimate 1-carboxyvinyltransferase: MYCMA_1947.
7) 5-O-(1-Carboxyvinyl)-3-phosphoshikimate => Chorismate. 5-O-(1-Carboxyvinyl)-3-phosphoshikimate <=> Chorismate + Orthophosphate (R01714, EC 4.2.3.5). Catalysed by chorismate synthase: MYCMA_1568.

## Tryptophan biosynthesis, chorismate => tryptophan (module M00023, partly present)
1) Chorismate => Anthranilate. Chorismate + Ammonia <=> Anthranilate + Pyruvate + H2O (R00985, EC 4.1.3.27). Catalysed by anthranilate synthase component I: MYCMA_1435. Alternatively: Chorismate + L-Glutamine <=> Anthranilate + Pyruvate + L-Glutamate (R00986, EC 4.1.3.27). Catalysed by anthranilate synthase component I: MYCMA_1435.
2) Anthranilate => N-(5-Phospho-D-ribosyl)anthranilate. N-(5-Phospho-D-ribosyl)anthranilate + Diphosphate <=> Anthranilate + 5-Phospho-alpha-D-ribose 1-diphosphate (R01073, EC 2.4.2.18). Catalysed by anthranilate phosphoribosyltransferase: MYCMA_1034.
3) N-(5-Phospho-D-ribosyl)anthranilate <=> 1-(2-Carboxyphenylamino)-1-deoxy-D-ribulose 5-phosphate (R03509, EC 5.3.1.24). Catalysed by phosphoribosyl isomerase A: MYCMA_1448.
4) 1-(2-Carboxyphenylamino)-1-deoxy-D-ribulose 5-phosphate => Indoleglycerol phosphate. 1-(2-Carboxyphenylamino)-1-deoxy-D-ribulose 5-phosphate <=> Indoleglycerol phosphate + CO2 + H2O (R03508, EC 4.1.1.48). Catalysed by indole-3-glycerol phosphate synthase: MYCMA_1434.
5) Indoleglycerol phosphate => L-Tryptophan. L-Serine + Indoleglycerol phosphate <=> L-Tryptophan + D-Glyceraldehyde 3-phosphate + H2O (R02722, EC 4.2.1.20). Catalysed by tryptophan synthase alpha chain: MYCMA_1432; tryptophan synthase beta chain: MYCMA_1433.

## Phenylalanine biosynthesis, chorismate => phenylpyruvate => phenylalanine (module M00024, partly present)
1) Chorismate <=> Prephenate (R01715, EC 5.4.99.5). Catalysed by chorismate mutase: MYCMA_11720.
2) Prephenate => Phenylpyruvate. Prephenate <=> Phenylpyruvate + H2O + CO2 (R01373, EC 4.2.1.51). Catalysed by prephenate dehydratase: MYCMA_0079.
3) Phenylpyruvate => L-Phenylalanine. L-Phenylalanine + 2-Oxoglutarate <=> Phenylpyruvate + L-Glutamate (R00694, EC 2.6.1.9). Catalysed by histidinol-phosphate aminotransferase: MYCMA_0132, MYCMA_1146, MYCMA_1451.

## Isoleucine biosynthesis, pyruvate => 2-oxobutanoate (module M00535, partly present)
1) Pyruvate => (R)-2-Methylmalate. Reaction R07399. No gene is listed for this step.
2) (R)-2-Methylmalate => 2-Methylmaleate. (R)-2-Methylmalate <=> 2-Methylmaleate + H2O (R03896, EC 4.2.1.35). Catalysed by 3-isopropylmalate/(R)-2-methylmalate dehydratase large subunit: MYCMA_02825, MYCMA_1813; 3-isopropylmalate/(R)-2-methylmalate dehydratase small subunit: MYCMA_02820, MYCMA_1812.
3) 2-Methylmaleate => D-erythro-3-Methylmalate. 2-Methylmaleate + H2O <=> D-erythro-3-Methylmalate (R03898, EC 4.2.1.35). Catalysed by 3-isopropylmalate/(R)-2-methylmalate dehydratase large subunit: MYCMA_02825, MYCMA_1813; 3-isopropylmalate/(R)-2-methylmalate dehydratase small subunit: MYCMA_02820, MYCMA_1812.
4) D-erythro-3-Methylmalate => 2-Oxobutanoate. 2-Oxobutanoate + CO2 + NADH + H+ <=> D-erythro-3-Methylmalate + NAD+ (R00994, EC 1.1.1.85). Catalysed by 3-isopropylmalate dehydrogenase: MYCMA_1818.

## Formaldehyde assimilation, ribulose monophosphate pathway (module M00345, partly present)
1) D-Ribulose 5-phosphate + Formaldehyde <=> D-arabino-Hex-3-ulose 6-phosphate. Reaction R05338. No gene is listed for this step.
2) D-arabino-Hex-3-ulose 6-phosphate <=> D-Fructose 6-phosphate. Reaction R05339. No gene is listed for this step.
3) D-Fructose 6-phosphate <=> D-Fructose 1,6-bisphosphate. ATP + D-Fructose 6-phosphate <=> ADP + D-Fructose 1,6-bisphosphate (R00756, EC 2.7.1.11). Catalysed by ATP-dependent phosphofructokinase / diphosphate-dependent phosphofructokinase: MYCMA_1838.
4) D-Fructose 1,6-bisphosphate <=> D-Glyceraldehyde 3-phosphate. D-Fructose 1,6-bisphosphate <=> Glycerone phosphate + D-Glyceraldehyde 3-phosphate (R01068, EC 4.1.2.13). Catalysed by fructose-bisphosphate aldolase, class II: MYCMA_2367.

## Further reactions
- L-Threonine => 2-Oxobutanoate. L-Threonine <=> 2-Oxobutanoate + Ammonia (R00996, EC 4.3.1.19). Catalysed by threonine dehydratase: MYCMA_0639, MYCMA_1468.
- L-Methionine => S-Adenosyl-L-methionine. Orthophosphate + Diphosphate + S-Adenosyl-L-methionine <=> ATP + L-Methionine + H2O (R00177, EC 2.5.1.6). Catalysed by S-adenosylmethionine synthetase: MYCMA_1551.
- 3-(4-Hydroxyphenyl)pyruvate => L-Tyrosine. L-Tyrosine + 2-Oxoglutarate <=> 3-(4-Hydroxyphenyl)pyruvate + L-Glutamate (R00734, EC 2.6.1.9). Catalysed by histidinol-phosphate aminotransferase: MYCMA_0132, MYCMA_1146, MYCMA_1451.
- L-Arogenate => L-Phenylalanine. L-Arogenate <=> L-Phenylalanine + H2O + CO2 (R00691, EC 4.2.1.51). Catalysed by prephenate dehydratase: MYCMA_0079.
- O-Acetyl-L-serine + Hydrogen sulfide => L-Cysteine. O-Acetyl-L-serine + Hydrogen sulfide <=> L-Cysteine + Acetate (R00897, EC 2.5.1.47). Catalysed by cysteine synthase: MYCMA_0208.
- D-Ribose 5-phosphate => 5-Phospho-alpha-D-ribose 1-diphosphate. ATP + D-Ribose 5-phosphate <=> AMP + 5-Phospho-alpha-D-ribose 1-diphosphate (R01049, EC 2.7.6.1). Catalysed by ribose-phosphate pyrophosphokinase: MYCMA_0610.
- L-Aspartate 4-semialdehyde => L-2,4-Diaminobutanoate. L-Glutamate + L-Aspartate 4-semialdehyde <=> 2-Oxoglutarate + L-2,4-Diaminobutanoate (R06977, EC 2.6.1.76). Catalysed by diaminobutyrate-2-oxoglutarate transaminase: MYCMA_0921, MYCMA_1217.
- Pyruvate => Oxaloacetate. ATP + Pyruvate + HCO3- <=> ADP + Orthophosphate + Oxaloacetate (R00344, EC 6.4.1.1). Catalysed by pyruvate carboxylase: MYCMA_1795.
- 3-Methyl-2-oxobutanoic acid => alpha-Isopropylmalate. alpha-Isopropylmalate + CoA <=> Acetyl-CoA + 3-Methyl-2-oxobutanoic acid + H2O (R01213, EC 2.3.3.13). Catalysed by 2-isopropylmalate synthase: MYCMA_0175.
- alpha-Isopropylmalate => (2R,3S)-3-Isopropylmalate. (2R,3S)-3-Isopropylmalate <=> alpha-Isopropylmalate (R10170, EC 4.2.1.33). Catalysed by 3-isopropylmalate/(R)-2-methylmalate dehydratase large subunit: MYCMA_02825, MYCMA_1813; 3-isopropylmalate/(R)-2-methylmalate dehydratase small subunit: MYCMA_02820, MYCMA_1812.
- (2R,3S)-3-Isopropylmalate => 4-Methyl-2-oxopentanoate. (2R,3S)-3-Isopropylmalate + NAD+ <=> 4-Methyl-2-oxopentanoate + CO2 + NADH + H+ (R10052, EC 1.1.1.85). Catalysed by 3-isopropylmalate dehydrogenase: MYCMA_1818.
- L-Aspartate => L-Asparagine. ATP + L-Aspartate + L-Glutamine + H2O <=> AMP + Diphosphate + L-Asparagine + L-Glutamate (R00578, EC 6.3.5.4). Catalysed by asparagine synthase (glutamine-hydrolysing): MYCMA_1025.
- L-Glutamate => L-Glutamine. ATP + L-Glutamate + Ammonia <=> ADP + Orthophosphate + L-Glutamine (R00253, EC 6.3.1.2). Catalysed by glutamine synthetase: MYCMA_0997, MYCMA_1004.
- L-Glutamine => L-Glutamate. 2 L-Glutamate + NADP+ <=> L-Glutamine + 2-Oxoglutarate + NADPH + H+ (R00114, EC 1.4.1.13). Catalysed by glutamate synthase (NADPH) large chain: MYCMA_0057, MYCMA_08975; glutamate synthase (NADPH) small chain: gltD (MYCMA_0058).
- Glycine <=> L-Serine. 5,10-Methylenetetrahydrofolate + Glycine + H2O <=> Tetrahydrofolate + L-Serine (R00945, EC 2.1.2.1). Catalysed by glycine hydroxymethyltransferase: MYCMA_0663.
- L-Serine => Pyruvate. L-Serine <=> Pyruvate + Ammonia (R00220, EC 4.3.1.19). Catalysed by threonine dehydratase: MYCMA_0639, MYCMA_1468.
- 2-Oxoglutarate <=> L-Glutamate. L-Alanine + 2-Oxoglutarate <=> Pyruvate + L-Glutamate (R00258, EC 2.6.1.2). Catalysed by alanine-synthesizing transaminase: MYCMA_2385.
- (S)-1-Pyrroline-5-carboxylate => L-Proline. L-Proline + NAD+ <=> (S)-1-Pyrroline-5-carboxylate + NADH + H+ (R01248, EC 1.5.1.2). Catalysed by pyrroline-5-carboxylate reductase: MYCMA_2227.
- O-Phospho-L-serine => L-Cysteine. O-Phospho-L-serine + Hydrogen sulfide <=> L-Cysteine + Orthophosphate (R07274, EC 2.5.1.47). Catalysed by cysteine synthase: MYCMA_0208.
- L-Histidinol => L-Histidine. L-Histidinol + 2 NAD+ + H2O <=> L-Histidine + 2 NADH + 2 H+ (R01158, EC 1.1.1.23). Catalysed by histidinol dehydrogenase: MYCMA_1452.
- L-Leucine <=> 4-Methyl-2-oxopentanoate. L-Leucine + 2-Oxoglutarate <=> 4-Methyl-2-oxopentanoate + L-Glutamate (R01090, EC 2.6.1.42). Catalysed by branched-chain amino acid aminotransferase: MYCMA_1015.

## Modules complete in this genome
- Valine/isoleucine biosynthesis, pyruvate => valine / 2-oxobutanoate => isoleucine (M00019)
- Serine biosynthesis, glycerate-3P => serine (M00020)
- Histidine biosynthesis, PRPP => histidine (M00026)
- Ornithine biosynthesis, glutamate => ornithine (M00028)
- Ectoine biosynthesis, aspartate => ectoine (M00033)
- Cysteine biosynthesis, homocysteine + serine => cysteine (M00338)
- Citrate cycle, first carbon oxidation, oxaloacetate => 2-oxoglutarate (M00010)
- Glycolysis, core module involving three-carbon compounds (M00002)
- PRPP biosynthesis, ribose-5P => PRPP (M00005)
- Pentose phosphate pathway, non-oxidative phase, fructose-6P => ribose-5P (M00007)
- Proline biosynthesis, glutamate => proline (M00015)
- Lysine biosynthesis, succinyl-DAP pathway, aspartate => lysine (M00016)
- Threonine biosynthesis, aspartate => homoserine => threonine (M00018)
- Isoleucine biosynthesis, threonine => 2-oxobutanoate => isoleucine (M00570)
- Leucine biosynthesis, 2-oxoisovalerate => 2-oxoisocaproate (M00432)
- Arginine biosynthesis, ornithine => arginine (M00844)
